One subsystem of 355277.4.JB197 (O2U/Lepto-Gluc-Metab), a genome-scale metabolic model of an organism or community that the file does not name: 11 reactions and 9 genes.
The model file names no subsystems; reactions are grouped by the subsystem or pathway that their identifiers have in BiGG, VMH, KEGG or MetaCyc, so a group may be only a fragment of its pathway.
The model names genes by KEGG entries, such as bag:Bcoa_0368. These are probably homologs, not this organism's own genes.

reaction | equation | compartment | EC | gene rule | PMID
5-amino-6-(5-phosphoribitylamino)uracil phosphatase | 5-Amino-6--5-phosphoribitylaminouracil + H2O => 4--1-D-Ribitylamino-5-aminouracil + Phosphate | cytosol | 3.1.3.-, 3.1.3.104 | bag:Bcoa_0368 | -
5-amino-6-(D-ribitylamino)uracil butanedionetransferase | 3-4-dihydroxy-2-butanone4-phosphate + 4--1-D-Ribitylamino-5-aminouracil => 6-7-Dimethyl-8--1-D-ribityllumazine + 2 H2O + Phosphate + H+ | cytosol | 2.5.1.78 | lbj:LBJ_2504 | -
6,7-Dimethyl-8-(1-D-ribityl)lumazine:6,7-dimethyl-8-(1-D-ribityl) | H+ + 2 6-7-Dimethyl-8--1-D-ribityllumazine => Riboflavin + 4--1-D-Ribitylamino-5-aminouracil | cytosol | 2.5.1.9 | lbj:LBJ_2151 | -
ATP:riboflavin 5'-phosphotransferase | ATP + Riboflavin <=> ADP + FMN | cytosol | 2.7.1.26 | lbj:LBJ_0645 or sbr:SY1_23010 | -
ATP:FMN adenylyltransferase | ATP + FMN => PPi + FAD | cytosol | 2.7.7.2 | lbj:LBJ_0645 or sbr:SY1_23010 | -
3,4-Dihydroxy-2-butanone 4-phosphate synthase | D-Ribulose5-phosphate => Formate + H+ + 3-4-dihydroxy-2-butanone4-phosphate | cytosol | 4.1.99.12 | lbj:LBJ_2150 | -
GTP 7,8-8,9-dihydrolase (diphosphate-forming) | 3 H2O + GTP => 2,5-Diamino-6-(5'-phosphoribosylamino)-4-pyrimidineone + PPi + Formate + 3 H+ | cytosol | 3.5.4.25 | lbj:LBJ_2150 or arn:CGK93_10245 | -
2,5-Diamino-6-hydroxy-4-(5-phosphoribosylamino)-pyrimidine 2-aminohydrolase | H2O + H+ + 2,5-Diamino-6-(5'-phosphoribosylamino)-4-pyrimidineone => 5-Amino-6--5-phosphoribosylaminouracil + NH3 | cytosol | 3.5.4.26 | lbj:LBJ_2152 | -
5-Amino-6-(5-Phosphoribitylamino)Uracil:Nadp+ 1'-Oxidoreductase | NADP + 5-Amino-6--5-phosphoribitylaminouracil <=> NADPH + H+ + 5-Amino-6--5-phosphoribosylaminouracil | cytosol | 1.1.1.193 | lbj:LBJ_2152 | -
2,5-Diamino-6-(5-Phospho-D-Ribitylamino)Pyrimidin-4(3H)-One:Nad+ 1'-Oxidoreductase | NADH + H+ + 2,5-Diamino-6-(5'-phosphoribosylamino)-4-pyrimidineone <=> 2,5-diamino-6-ribitylamino-4(3H)-pyrimidinone 5'-phosphate + NAD | cytosol | 1.1.1.302 | lbl:LBL_2837 | -
2,5-Diamino-6-(5-Phospho-D-Ribitylamino)Pyrimidin-4(3H)-One:Nadp+ 1'-Oxidoreductase | NADPH + H+ + 2,5-Diamino-6-(5'-phosphoribosylamino)-4-pyrimidineone <=> NADP + 2,5-diamino-6-ribitylamino-4(3H)-pyrimidinone 5'-phosphate | cytosol | 1.1.1.302 | lbl:LBL_2837 | -

Subsystem: Riboflavin metabolism